AGORA2 Enterococcus faecalis TX0104: Glycine, serine, alanine, and threonine metabolism
Organism: Enterococcus faecalis TX0104
12 reactions and 10 genes.

1. L-2-amino-3-oxobutanoate decarboxylation (spontaneous), EC 1.1.1.381
   L-2-amino-3-oxobutanoic acid + H+ -> ammonioacetone + CO2  (cytosol)

2. aspartate kinase, irreversible
   L-aspartate + ATP -> 4-Phospho-L-aspartate + ADP  (cytosol)
   Genes: 491074.3.2397.peg

3. aspartate-semialdehyde dehydrogenase, EC 1.2.1.11
   L-Aspartate 4-semialdehyde + NADP+ + phosphate <-> 4-Phospho-L-aspartate + H+ + NADPH  (cytosol)
   Genes: 491074.3.559_2.peg

4. glycine cleavage complex, EC 2.1.2.10
   S-Aminomethyldihydrolipoylprotein + 5,6,7,8-Tetrahydrofolate -> Dihydrolipolprotein + 5,10-Methylenetetrahydrofolate + Ammonium  (cytosol)
   Genes: 491074.3.peg.898

5. glycine-cleavage complex, EC 1.8.1.4
   Dihydrolipolprotein + NAD+ -> H+ + Lipoylprotein + NADH  (cytosol)
   Genes: 491074.3.peg.898 or 491074.3.peg.898

6. Glycine Hydroxymethyltransferase, Reversible, EC 2.1.2.1
   L-serine + 5,6,7,8-Tetrahydrofolate <-> Glycine + H2O + 5,10-Methylenetetrahydrofolate  (cytosol)
   Genes: 491074.3.883.peg

7. homoserine dehydrogenase (NADH), EC 1.1.1.3
   L-homoserine + NAD+ <-> L-Aspartate 4-semialdehyde + H+ + NADH  (cytosol)
   Genes: 491074.3.975.peg

8. homoserine dehydrogenase (NADPH), EC 1.1.1.3
   L-homoserine + NADP+ <-> L-Aspartate 4-semialdehyde + H+ + NADPH  (cytosol)
   Genes: 491074.3.975.peg

9. homoserine kinase, EC 2.7.1.39
   ATP + L-homoserine -> ADP + H+ + O-phosphonato-L-homoserine(2-)  (cytosol)
   Genes: 491074.3.977_6.peg

10. Threonine Synthase, EC 4.2.3.1
   H2O + O-phosphonato-L-homoserine(2-) -> phosphate + L-threonine  (cytosol)
   Genes: 491074.3.976.peg

11. 3-Phospho-D-glycerateNAD+ 2-oxidoreductase, EC 1.1.1.95
   3-Phospho-D-glycerate + NAD+ <-> 3-phosphonatooxypyruvate(3-) + H+ + NADH  (cytosol)
   Genes: 491074.3.1791.peg or 491074.3.2765.peg

12. serine-pyruvate aminotransferase, EC 2.6.1.51
   Pyruvate + L-serine <-> L-alanine + 3-hydroxypyruvate  (cytosol)
   Genes: 491074.3.peg.1919

Genes: 491074.3.559_2.peg, 491074.3.2397.peg, 491074.3.peg.898, 491074.3.883.peg, 491074.3.975.peg, 491074.3.977_6.peg, 491074.3.1791.peg, 491074.3.2765.peg, 491074.3.peg.1919, 491074.3.976.peg